Metabolic pathways - Parastagonospora nodorum (part 5 of 10)
KEGG pathway pno01100
Organism: Parastagonospora nodorum (Eukaryotes > Fungi > Ascomycetes > Dothideomycetes)
Derived from the reference map by orthology, which does not show that the pathway is active here.

[Siroheme biosynthesis, glutamyl-tRNA => siroheme (module M00846, partly present)]
(8) Sirohydrochlorin <=> Siroheme. Siroheme + 2 H+ <=> Fe2+ + Sirohydrochlorin (R02864, EC 4.99.1.4). Catalysed by precorrin-2 dehydrogenase / sirohydrochlorin ferrochelatase: SNOG_05850.

[Heme biosynthesis, bacteria, glutamyl-tRNA => coproporphyrin III => heme (module M00926, partly present)]
(1) L-Glutamyl-tRNA(Glu) <=> (S)-4-Amino-5-oxopentanoate. Reaction R04109. No gene is listed for this step.
(2) (S)-4-Amino-5-oxopentanoate <=> 5-Aminolevulinate. Reaction R02272 (SNOG_00213, SNOG_13513), as in step 3 of module M00121.
(3) 5-Aminolevulinate <=> Porphobilinogen. Reaction R00036 (SNOG_04987), as in step 4 of module M00121.
(4) Porphobilinogen <=> Hydroxymethylbilane. Reaction R00084 (SNOG_10192), as in step 5 of module M00121.
(5) Hydroxymethylbilane <=> Uroporphyrinogen III. Reaction R03165. No gene is listed for this step.
(6) Uroporphyrinogen III <=> Coproporphyrinogen III. Reaction R03197 (SNOG_04611), as in step 7 of module M00121.
(7) Coproporphyrinogen III <=> Coproporphyrin III. Coproporphyrinogen III + 3 Oxygen <=> Coproporphyrin III + 3 Hydrogen peroxide (R04178, EC 1.3.3.15). Catalysed by protoporphyrinogen/coproporphyrinogen III oxidase: SNOG_09481.
(8) Coproporphyrin III <=> Fe-coproporphyrin III. Fe-coproporphyrin III + 2 H+ <=> Coproporphyrin III + Fe2+ (R11329, EC 4.99.1.9). Catalysed by protoporphyrin/coproporphyrin ferrochelatase: SNOG_13013.
(9) Fe-coproporphyrin III <=> Heme. Reaction R11522. No gene is listed for this step.

[NAD biosynthesis, tryptophan => quinolinate => NAD (module M00912, partly present)]
(1) L-Tryptophan <=> L-Formylkynurenine. L-Tryptophan + Oxygen <=> L-Formylkynurenine (R00678, EC 1.13.11.52). Catalysed by indoleamine 2,3-dioxygenase: SNOG_02815, SNOG_10574, SNOG_10794.
(2) L-Formylkynurenine <=> L-Kynurenine. Reaction R01959. No gene is listed for this step.
(3) L-Kynurenine <=> 3-Hydroxy-L-kynurenine. L-Kynurenine + Oxygen + NADPH + H+ <=> 3-Hydroxy-L-kynurenine + NADP+ + H2O (R01960, EC 1.14.13.9). Catalysed by kynurenine 3-monooxygenase: SNOG_00713.
(4) 3-Hydroxy-L-kynurenine <=> 3-Hydroxyanthranilate. 3-Hydroxy-L-kynurenine + H2O <=> 3-Hydroxyanthranilate + L-Alanine (R02668, EC 3.7.1.3). Catalysed by kynureninase: SNOG_02814, SNOG_08382.
(5) 3-Hydroxyanthranilate <=> 2-Amino-3-carboxymuconate semialdehyde. 3-Hydroxyanthranilate + Oxygen <=> 2-Amino-3-carboxymuconate semialdehyde (R02665, EC 1.13.11.6). Catalysed by 3-hydroxyanthranilate 3,4-dioxygenase: SNOG_04710.
(6) 2-Amino-3-carboxymuconate semialdehyde <=> Quinolinate. Quinolinate + H2O <=> 2-Amino-3-carboxymuconate semialdehyde (R04293). Non-enzymatic.
(7) Quinolinate <=> Nicotinate D-ribonucleotide. Reaction R03348. No gene is listed for this step.
(8) Nicotinate D-ribonucleotide <=> Deamino-NAD+. ATP + Nicotinate D-ribonucleotide <=> Diphosphate + Deamino-NAD+ (R03005, EC 2.7.7.1, 2.7.7.18). Catalysed by nicotinamide mononucleotide adenylyltransferase: SNOG_12427; nicotinamide-nucleotide adenylyltransferase: SNOG_04797.
(9) Deamino-NAD+ <=> NAD+. ATP + Deamino-NAD+ + L-Glutamine + H2O <=> AMP + Diphosphate + NAD+ + L-Glutamate (R00257, EC 6.3.5.1). Catalysed by NAD+ synthase (glutamine-hydrolysing): SNOG_06281.

[Pantothenate biosynthesis, valine/L-aspartate => pantothenate (module M00119, partly present)]
(1) L-Valine <=> 3-Methyl-2-oxobutanoic acid. Reaction R01214 (SNOG_01109, SNOG_03655, SNOG_05108, SNOG_06787, SNOG_09093), as in step 5 of module M00019.
(2) 3-Methyl-2-oxobutanoic acid <=> 2-Dehydropantoate. 5,10-Methylenetetrahydrofolate + 3-Methyl-2-oxobutanoic acid + H2O <=> Tetrahydrofolate + 2-Dehydropantoate (R01226, EC 2.1.2.11). Catalysed by 3-methyl-2-oxobutanoate hydroxymethyltransferase: SNOG_06641.
(3) 2-Dehydropantoate <=> (R)-Pantoate. (R)-Pantoate + NADP+ <=> 2-Dehydropantoate + NADPH + H+ (R02472, EC 1.1.1.169). Catalysed by 2-dehydropantoate 2-reductase: SNOG_00170.
(4) New starting compound: L-Aspartate <=> beta-Alanine. L-Aspartate <=> beta-Alanine + CO2 (R00489, EC 4.1.1.15). Catalysed by glutamate decarboxylase: SNOG_02205, SNOG_07710, SNOG_14568.
(5) (R)-Pantoate + beta-Alanine <=> Pantothenate. ATP + (R)-Pantoate + beta-Alanine <=> AMP + Diphosphate + Pantothenate (R02473, EC 6.3.2.1). Catalysed by pantoate--beta-alanine ligase: SNOG_08736.

[Pyrimidine deoxyribonucleotide biosynthesis, UDP => dTTP (module M00938, partly present)]
(1) UDP <=> dUDP. Reaction R02018 (SNOG_04815, SNOG_10001), as in step 7 of module M00053.
(2) dUDP <=> dUTP. Reaction R02331 (SNOG_11193), as in step 8 of module M00053.
(3) dUTP <=> dUMP. dUTP + H2O <=> dUMP + Diphosphate (R02100, EC 3.6.1.23). Catalysed by dUTP diphosphatase: SNOG_04137.
(4) dUMP <=> dTMP. Reaction R02101 or R06613. No gene is listed for this step.
(5) dTMP <=> dTDP. ATP + dTMP <=> ADP + dTDP (R02094, EC 2.7.4.9). Catalysed by dTMP kinase: SNOG_11197.
(6) dTDP <=> dTTP. ATP + dTDP <=> ADP + dTTP (R02093, EC 2.7.4.6). Catalysed by nucleoside-diphosphate kinase: SNOG_11193.

[Pantothenate biosynthesis, 2-oxoisovalerate/spermine => pantothenate (module M00913, partly present)]
(1) 3-Methyl-2-oxobutanoic acid <=> 2-Dehydropantoate. Reaction R01226 (SNOG_06641), as in step 2 of module M00119.
(2) 2-Dehydropantoate <=> (R)-Pantoate. Reaction R02472 (SNOG_00170), as in step 3 of module M00119.
(3) New starting compound: Spermine <=> 3-Aminopropanal. Spermine + Oxygen + H2O <=> Spermidine + 3-Aminopropanal + Hydrogen peroxide (R09076, EC 1.5.3.16). Catalysed by polyamine oxidase: SNOG_00498.
(4) 3-Aminopropanal <=> beta-Alanine. 3-Aminopropanal + NAD+ + H2O <=> beta-Alanine + NADH + H+ (R00904, EC 1.2.1.3). Catalysed by aldehyde dehydrogenase (NAD+): SNOG_00086, SNOG_01686, SNOG_03540, SNOG_06925, SNOG_09871, SNOG_10844, SNOG_11791.
(5) (R)-Pantoate + beta-Alanine <=> Pantothenate. Reaction R02473 (SNOG_08736), as in step 5 of module M00119.

[Thiamine biosynthesis, pyridoxal-5P => TMP/thiamine/TPP (module M00898, partly present)]
(1) Glycine + NAD+ <=> ADP-5-ethyl-4-methylthiazole-2-carboxylate. NAD+ + Glycine + [Protein]-L-cysteine <=> ADP-5-ethyl-4-methylthiazole-2-carboxylate + Nicotinamide + [Protein]-dehydroalanine + 3 H2O (R10685, EC 2.4.2.60). Catalysed by cysteine-dependent adenosine diphosphate thiazole synthase: SNOG_05965.
(2) ADP-5-ethyl-4-methylthiazole-2-carboxylate <=> 2-(2-Carboxy-4-methylthiazol-5-yl)ethyl phosphate. Reaction R10711. No gene is listed for this step.
(3) New starting compound: Pyridoxal phosphate <=> 4-Amino-2-methyl-5-(phosphooxymethyl)pyrimidine. Pyridoxal phosphate + L-Histidine <=> 4-Amino-2-methyl-5-(phosphooxymethyl)pyrimidine (R10686). Catalysed by pyrimidine precursor biosynthesis enzyme: SNOG_11769.
(4) 4-Amino-2-methyl-5-(phosphooxymethyl)pyrimidine <=> 4-Amino-5-hydroxymethyl-2-methylpyrimidine diphosphate. Reaction R04509. No gene is listed for this step.
(5) 4-Amino-5-hydroxymethyl-2-methylpyrimidine diphosphate + 2-(2-Carboxy-4-methylthiazol-5-yl)ethyl phosphate <=> Thiamin monophosphate. 4-Amino-5-hydroxymethyl-2-methylpyrimidine diphosphate + 2-(2-Carboxy-4-methylthiazol-5-yl)ethyl phosphate <=> Thiamin monophosphate + Diphosphate + CO2 (R10712, EC 2.5.1.3). Catalysed by thiamine-phosphate diphosphorylase / hydroxyethylthiazole kinase: SNOG_13715.
(6) Thiamin monophosphate <=> Thiamine. Thiamin monophosphate + H2O <=> Thiamine + Orthophosphate (R02135, EC 3.1.3.1, 3.1.3.100, 3.1.3.2). Catalysed by alkaline phosphatase: SNOG_00453; acid phosphatase: SNOG_00343, SNOG_00403, SNOG_00662 (SNOG_00663), SNOG_02430 (SNOG_02431), SNOG_07594, SNOG_12840; low molecular weight phosphotyrosine protein phosphatase: SNOG_05498; thiamine phosphate phosphatase / amino-HMP aminohydrolase: SNOG_03350.
(7) Thiamine <=> Thiamin diphosphate. ATP + Thiamine <=> AMP + Thiamin diphosphate (R00619, EC 2.7.6.2). Catalysed by thiamine pyrophosphokinase: SNOG_05935.

[Ascorbate biosynthesis, animals, glucose-1P => ascorbate (module M00129, partly present)]
(1) D-Glucose 1-phosphate <=> UDP-glucose. Reaction R00289 (SNOG_09845), as in step 3 of module M00549.
(2) UDP-glucose <=> UDP-glucuronate. Reaction R00286. No gene is listed for this step.
(3) UDP-glucuronate <=> beta-D-Glucuronoside. Reaction R01383. No gene is listed for this step.
(4) beta-D-Glucuronoside <=> D-Glucuronate. H2O + beta-D-Glucuronoside <=> D-Glucuronate + Alcohol (R01478, EC 3.2.1.31). Catalysed by beta-glucuronidase: SNOG_15969.
(5) D-Glucuronate <=> L-Gulonate. L-Gulonate + NADP+ <=> D-Glucuronate + NADPH + H+ (R01481, EC 1.1.1.2). Catalysed by alcohol dehydrogenase (NADP+): SNOG_06853, SNOG_15139, SNOG_15229, SNOG_15556, SNOG_16422.
(6) L-Gulonate <=> L-Gulono-1,4-lactone. L-Gulono-1,4-lactone + H2O <=> L-Gulonate (R02933, EC 3.1.1.17). Catalysed by gluconolactonase: SNOG_09892, SNOG_12135, SNOG_12409.
(7) L-Gulono-1,4-lactone => Ascorbate. Reaction R03184 then R00647 or R10053. No gene is listed for this step.

[Tyrosine degradation, tyrosine => homogentisate (module M00044, partly present)]
(1) L-Tyrosine <=> 3-(4-Hydroxyphenyl)pyruvate. Reaction R00734 (SNOG_06144, SNOG_04259, SNOG_08795, SNOG_07515), as in step 3 of module M00025.
(2) 3-(4-Hydroxyphenyl)pyruvate <=> Homogentisate. 3-(4-Hydroxyphenyl)pyruvate + Oxygen <=> Homogentisate + CO2 (R02521, EC 1.13.11.27). Catalysed by 4-hydroxyphenylpyruvate dioxygenase: SNOG_01560.
(3) Homogentisate <=> 4-Maleylacetoacetate. Homogentisate + Oxygen <=> 4-Maleylacetoacetate (R02519, EC 1.13.11.5). Catalysed by homogentisate 1,2-dioxygenase: SNOG_04149, SNOG_06876, SNOG_15060.
(4) 4-Maleylacetoacetate <=> 4-Fumarylacetoacetate. Reaction R03181. No gene is listed for this step.
(5) 4-Fumarylacetoacetate <=> Acetoacetate + Fumarate. Acetoacetate + Fumarate <=> 4-Fumarylacetoacetate + H2O (R01364, EC 3.7.1.2). Catalysed by fumarylacetoacetase: SNOG_00935, SNOG_06874.

[Coenzyme A biosynthesis, pantothenate => CoA (module M00120, partly present)]
(1) Pantothenate <=> D-4'-Phosphopantothenate. ATP + Pantothenate <=> ADP + D-4'-Phosphopantothenate (R03018, EC 2.7.1.33). Catalysed by type II pantothenate kinase: SNOG_08090.
(2) D-4'-Phosphopantothenate <=> (R)-4'-Phosphopantothenoyl-L-cysteine. ATP + D-4'-Phosphopantothenate + L-Cysteine <=> AMP + Diphosphate + (R)-4'-Phosphopantothenoyl-L-cysteine (R04230, EC 6.3.2.51). Catalysed by phosphopantothenate---cysteine ligase (ATP): SNOG_00223.
(3) (R)-4'-Phosphopantothenoyl-L-cysteine <=> Pantetheine 4'-phosphate. (R)-4'-Phosphopantothenoyl-L-cysteine <=> Pantetheine 4'-phosphate + CO2 (R03269, EC 4.1.1.36). Catalysed by phosphopantothenoylcysteine decarboxylase: SNOG_05388.
(4) Pantetheine 4'-phosphate <=> Dephospho-CoA. Reaction R03035. No gene is listed for this step.
(5) Dephospho-CoA <=> CoA. ATP + Dephospho-CoA <=> ADP + CoA (R00130, EC 2.7.1.24). Catalysed by dephospho-CoA kinase: SNOG_10966 (SNOG_10967).

[beta-Oxidation, peroxisome, VLCFA (module M00861, partly present)]
(1) (6Z,9Z,12Z,15Z,18Z,21Z)-Tetracosahexaenoyl-CoA => (2E,6Z,9Z,12Z,15Z,18Z,21Z)-Tetracosaheptaenoyl-CoA. (6Z,9Z,12Z,15Z,18Z,21Z)-Tetracosahexaenoyl-CoA + Oxygen <=> (2E,6Z,9Z,12Z,15Z,18Z,21Z)-Tetracosaheptaenoyl-CoA + Hydrogen peroxide (R07934, EC 1.3.3.6). Catalysed by acyl-CoA oxidase: SNOG_05063, SNOG_05259.
(2) (2E,6Z,9Z,12Z,15Z,18Z,21Z)-Tetracosaheptaenoyl-CoA => (3R,6Z,9Z,12Z,15Z,18Z,21Z)-3-Hydroxytetracosahexaenoyl-CoA. Reaction R07935. No gene is listed for this step.
(3) (3R,6Z,9Z,12Z,15Z,18Z,21Z)-3-Hydroxytetracosahexaenoyl-CoA => (6Z,9Z,12Z,15Z,18Z,21Z)-3-Oxotetracosahexaenoyl-CoA. Reaction R07936. No gene is listed for this step.
(4) (6Z,9Z,12Z,15Z,18Z,21Z)-3-Oxotetracosahexaenoyl-CoA => (4Z,7Z,10Z,13Z,16Z,19Z)-Docosahexaenoyl-CoA. (4Z,7Z,10Z,13Z,16Z,19Z)-Docosahexaenoyl-CoA + Acetyl-CoA <=> CoA + (6Z,9Z,12Z,15Z,18Z,21Z)-3-Oxotetracosahexaenoyl-CoA (R07937, EC 2.3.1.16, 2.3.1.176). Catalysed by acetyl-CoA acyltransferase 1: SNOG_04151, SNOG_06131, SNOG_07990, SNOG_13439; sterol carrier protein 2: SNOG_05110, SNOG_13072.
(5) New starting compound: (6Z,9Z,12Z,15Z,18Z)-Tetracosapentaenoyl-CoA => (2E,6Z,9Z,12Z,15Z,18Z)-Tetracosahexaenoyl-CoA. (6Z,9Z,12Z,15Z,18Z)-Tetracosapentaenoyl-CoA + Oxygen <=> (2E,6Z,9Z,12Z,15Z,18Z)-Tetracosahexaenoyl-CoA + Hydrogen peroxide (R07950, EC 1.3.3.6). Catalysed by acyl-CoA oxidase: SNOG_05063, SNOG_05259.
(6) (2E,6Z,9Z,12Z,15Z,18Z)-Tetracosahexaenoyl-CoA => (3R,6Z,9Z,12Z,15Z,18Z)-3-Hydroxytetracosapentaenoyl-CoA. Reaction R07951. No gene is listed for this step.
(7) (3R,6Z,9Z,12Z,15Z,18Z)-3-Hydroxytetracosapentaenoyl-CoA => (6Z,9Z,12Z,15Z,18Z)-3-Oxotetracosapentaenoyl-CoA. Reaction R07952. No gene is listed for this step.
(8) (6Z,9Z,12Z,15Z,18Z)-3-Oxotetracosapentaenoyl-CoA => (4Z,7Z,10Z,13Z,16Z)-Docosapentaenoyl-CoA. (4Z,7Z,10Z,13Z,16Z)-Docosapentaenoyl-CoA + Acetyl-CoA <=> CoA + (6Z,9Z,12Z,15Z,18Z)-3-Oxotetracosapentaenoyl-CoA (R07953, EC 2.3.1.16, 2.3.1.176). Catalysed by acetyl-CoA acyltransferase 1: SNOG_04151, SNOG_06131, SNOG_07990, SNOG_13439; sterol carrier protein 2: SNOG_05110, SNOG_13072.

[Molybdenum cofactor biosynthesis, GTP => molybdenum cofactor (module M00880, partly present)]
(1) GTP <=> (8S)-3',8-Cyclo-7,8-dihydroguanosine 5'-triphosphate. GTP + S-Adenosyl-L-methionine + Reduced acceptor <=> (8S)-3',8-Cyclo-7,8-dihydroguanosine 5'-triphosphate + 5'-Deoxyadenosine + L-Methionine + Acceptor (R09394, EC 4.1.99.22). Catalysed by GTP 3',8-cyclase: SNOG_02350.
(2) (8S)-3',8-Cyclo-7,8-dihydroguanosine 5'-triphosphate <=> Precursor Z. Reaction R11372. No gene is listed for this step.
(3) Precursor Z <=> Molybdopterin. Precursor Z + 2 Thiocarboxy-[sulfur-carrier protein] <=> Molybdopterin + 2 Sulfur-carrier protein (R09395, EC 2.8.1.12). Catalysed by molybdopterin synthase catalytic subunit: SNOG_00201.
(4) Molybdopterin <=> Adenylated molybdopterin. ATP + Molybdopterin <=> Diphosphate + Adenylated molybdopterin (R09726, EC 2.7.7.75). Catalysed by gephyrin: SNOG_08712.
(5) Adenylated molybdopterin <=> Molybdoenzyme molybdenum cofactor. Adenylated molybdopterin + Molybdate <=> Molybdoenzyme molybdenum cofactor + AMP + H2O (R09735, EC 2.10.1.1). Catalysed by gephyrin: SNOG_08712.

[Betaine degradation, bacteria, betaine => pyruvate (module M00975, partly present)]
(1) Betaine <=> N,N-Dimethylglycine. Reaction R13016. No gene is listed for this step.
(2) N,N-Dimethylglycine <=> Sarcosine. N,N-Dimethylglycine + Tetrahydrofolate + Oxygen <=> Sarcosine + 5,10-Methylenetetrahydrofolate + Hydrogen peroxide (R01564, EC 1.5.3.10). Catalysed by dimethylglycine oxidase: SNOG_10285.
(3) Sarcosine <=> Glycine. Sarcosine + H2O + Oxygen <=> Glycine + Formaldehyde + Hydrogen peroxide (R00610, EC 1.5.3.1). Catalysed by sarcosine oxidase / L-pipecolate oxidase: SNOG_07579, SNOG_08187, SNOG_08398, SNOG_09447, SNOG_14483.
(4) Glycine <=> L-Serine. Reaction R00945 (SNOG_02898, SNOG_12110), as in step 1 of module M00141.
(5) L-Serine <=> Pyruvate. L-Serine <=> Pyruvate + Ammonia (R00220, EC 4.3.1.17, 4.3.1.19). Catalysed by threonine dehydratase: SNOG_01120, SNOG_14749; L-serine/L-threonine ammonia-lyase: SNOG_03797, SNOG_09456.

[Inositol phosphate metabolism, PI=> PIP2 => Ins(1,4,5)P3 => Ins(1,3,4,5)P4 (module M00130, partly present)]
(1) 1-Phosphatidyl-D-myo-inositol <=> 1-Phosphatidyl-1D-myo-inositol 4-phosphate. ATP + 1-Phosphatidyl-D-myo-inositol <=> ADP + 1-Phosphatidyl-1D-myo-inositol 4-phosphate (R03361, EC 2.7.1.67). Catalysed by phosphatidylinositol 4-kinase A: SNOG_03928; phosphatidylinositol 4-kinase type 2: SNOG_13267 (SNOG_13268); phosphatidylinositol 4-kinase B: SNOG_13795.
(2) 1-Phosphatidyl-1D-myo-inositol 4-phosphate <=> 1-Phosphatidyl-D-myo-inositol 4,5-bisphosphate. ATP + 1-Phosphatidyl-1D-myo-inositol 4-phosphate <=> ADP + 1-Phosphatidyl-D-myo-inositol 4,5-bisphosphate (R03469, EC 2.7.1.68). Catalysed by 1-phosphatidylinositol-4-phosphate 5-kinase: SNOG_12229.
(3) 1-Phosphatidyl-D-myo-inositol 4,5-bisphosphate <=> D-myo-Inositol 1,4,5-trisphosphate. 1-Phosphatidyl-D-myo-inositol 4,5-bisphosphate + H2O <=> D-myo-Inositol 1,4,5-trisphosphate + 1,2-Diacyl-sn-glycerol (R03435, EC 3.1.4.11). Catalysed by phosphatidylinositol phospholipase C, delta: SNOG_09944, SNOG_10714.
(4) D-myo-Inositol 1,4,5-trisphosphate <=> 1D-myo-Inositol 1,3,4,5-tetrakisphosphate. Reaction R03433. No gene is listed for this step.

[Proline metabolism (module M00972, partly present)]
(1) L-Ornithine <=> L-Glutamate 5-semialdehyde. L-Ornithine + 2-Oxoglutarate <=> L-Glutamate 5-semialdehyde + L-Glutamate (R00667, EC 2.6.1.13). Catalysed by ornithine--oxo-acid transaminase: SNOG_03704.
(2) L-Glutamate 5-semialdehyde <=> (S)-1-Pyrroline-5-carboxylate. L-Glutamate 5-semialdehyde <=> (S)-1-Pyrroline-5-carboxylate + H2O (R03314). Non-enzymatic.
(3) (S)-1-Pyrroline-5-carboxylate <=> L-Proline. L-Proline + NAD+ <=> (S)-1-Pyrroline-5-carboxylate + NADH + H+ (R01248, EC 1.5.1.2). Catalysed by pyrroline-5-carboxylate reductase: SNOG_07577, SNOG_09263, SNOG_13893. Alternatively: Reaction R01251 (SNOG_07577, SNOG_09263, SNOG_13893), as in step 4 of module M00015.
(4) L-Proline <=> (S)-1-Pyrroline-5-carboxylate. Reaction R01253. No gene is listed for this step.

[Fusarinine C biosynthesis, ornithine => fusarinine C (module M01071, partly present)]
(1) (R)-Mevalonate <=> Mevalonyl-CoA (R13751). Catalysed by mevalonyl-CoA ligase: SNOG_14361.
(2) Mevalonyl-CoA <=> Anhydromevalonyl-CoA. Reaction R13752. No gene is listed for this step.
(3) New starting compound: L-Ornithine <=> N5-Hydroxy-L-ornithine. L-Ornithine + NADH + H+ + Oxygen <=> N5-Hydroxy-L-ornithine + NAD+ + H2O (R10790, EC 1.14.13.196). Catalysed by L-ornithine N5-monooxygenase: SNOG_02137, SNOG_14364. Alternatively: Reaction R10789 (SNOG_02137, SNOG_14364), as in step 1 of module M01070.
(4) Anhydromevalonyl-CoA + N5-Hydroxy-L-ornithine <=> N5-Anhydromevalonyl-N5-hydroxy-L-ornithine. N5-Hydroxy-L-ornithine + Anhydromevalonyl-CoA <=> N5-Anhydromevalonyl-N5-hydroxy-L-ornithine + CoA (R13753, EC 2.3.1.-). Catalysed by N5-hydroxy-L-ornithine N5-transacylase: SNOG_14362.
(5) N5-Anhydromevalonyl-N5-hydroxy-L-ornithine <=> Fusarinine C. 3 N5-Anhydromevalonyl-N5-hydroxy-L-ornithine <=> Fusarinine C (R13754). Catalysed by fusarinine C synthase: SNOG_14367 (SNOG_14368).

[GPI-anchor remodeling (module M00983, partly present)]
(1) C22970 <=> C22971. C22970 + H2O <=> C22971 + Hexadecanoic acid (R13398, EC 3.-.-.-). Catalysed by GPI inositol-deacylase: SNOG_05858.
(2) C22971 <=> C22963. C22971 + H2O <=> C22963 + Ethanolamine phosphate (R13399, EC 3.1.-.-). Catalysed by ethanolamine phosphate phosphodiesterase: SNOG_04713.
(3) C22963 <=> C22964. C22963 + H2O <=> C22964 + Unsaturated fatty acid (R13394, EC 3.1.1.-). Catalysed by post-GPI attachment to proteins factor 3: SNOG_02496.
(4) C22964 <=> C22965. Reaction R13396. No gene is listed for this step.

[GABA biosynthesis, eukaryotes, putrescine => GABA (module M00135, partly present)]
(1) Putrescine <=> N-Acetylputrescine. Reaction R01156. No gene is listed for this step.
(2) N-Acetylputrescine <=> N4-Acetylaminobutanal. N-Acetylputrescine + H2O + Oxygen <=> N4-Acetylaminobutanal + Ammonia + Hydrogen peroxide (R04025, EC 1.4.3.4). Catalysed by monoamine oxidase: SNOG_08765.
(3) N4-Acetylaminobutanal <=> 4-Acetamidobutanoate. N4-Acetylaminobutanal + NAD+ + H2O <=> 4-Acetamidobutanoate + NADH + H+ (R05050, EC 1.2.1.3). Catalysed by aldehyde dehydrogenase (NAD+): SNOG_00086, SNOG_01686, SNOG_03540, SNOG_06925, SNOG_09871, SNOG_10844, SNOG_11791.
(4) 4-Acetamidobutanoate <=> 4-Aminobutanoate. Reaction R01987. No gene is listed for this step.

[Catecholamine biosynthesis, tyrosine => dopamine => noradrenaline => adrenaline (module M00042, partly present)]
(1) L-Tyrosine <=> 3,4-Dihydroxy-L-phenylalanine. L-Tyrosine + Oxygen <=> 3,4-Dihydroxy-L-phenylalanine + H2O (R00731, EC 1.14.18.1). Catalysed by tyrosinase: SNOG_01119, SNOG_03559, SNOG_04173, SNOG_04287, SNOG_04568, SNOG_06516, SNOG_08483, SNOG_09849, SNOG_12217, SNOG_12540, SNOG_13474, SNOG_13698, SNOG_14370, SNOG_15093.
(2) 3,4-Dihydroxy-L-phenylalanine <=> Dopamine. 3,4-Dihydroxy-L-phenylalanine <=> Dopamine + CO2 (R02080, EC 4.1.1.28). Catalysed by aromatic-L-amino-acid/L-tryptophan decarboxylase: SNOG_10747.
(3) Dopamine <=> L-Noradrenaline. Reaction R02535. No gene is listed for this step.
(4) L-Noradrenaline <=> L-Adrenaline. Reaction R02533. No gene is listed for this step.

[Phosphatidylcholine (PC) biosynthesis, choline => PC (module M00090, partly present)]
(1) Choline <=> Choline phosphate. ATP + Choline <=> ADP + Choline phosphate (R01021, EC 2.7.1.32). Catalysed by choline kinase: SNOG_02005 (SNOG_02006).
(2) Choline phosphate <=> CDP-choline. CTP + Choline phosphate <=> Diphosphate + CDP-choline (R01890, EC 2.7.7.15). Catalysed by choline-phosphate cytidylyltransferase: SNOG_05380.
(3) CDP-choline <=> Phosphatidylcholine. Reaction R01321. No gene is listed for this step.

[Further reactions]
* (25R)-3alpha,7alpha,12alpha-Trihydroxy-5beta-cholestan-26-oyl-CoA <=> (25S)-3alpha,7alpha,12alpha-Trihydroxy-5beta-cholestan-26-oyl-CoA (R08734, EC 5.1.99.4). Catalysed by alpha-methylacyl-CoA racemase: SNOG_11028.
* 3alpha,7alpha,12alpha-Trihydroxy-5beta-24-oxocholestanoyl-CoA <=> Choloyl-CoA. Propanoyl-CoA + Choloyl-CoA <=> CoA + 3alpha,7alpha,12alpha-Trihydroxy-5beta-24-oxocholestanoyl-CoA (R03719, EC 2.3.1.176). Catalysed by sterol carrier protein 2: SNOG_05110, SNOG_13072.
* (25R)-3alpha,7alpha-Dihydroxy-5beta-cholestanoyl-CoA <=> (25S)-3alpha,7alpha-Dihydroxy-5beta-cholestanoyl-CoA (R08739, EC 5.1.99.4). Catalysed by alpha-methylacyl-CoA racemase: SNOG_11028.
* 3alpha,7alpha-Dihydroxy-5beta-24-oxocholestanoyl-CoA <=> Chenodeoxycholoyl-CoA. Propanoyl-CoA + Chenodeoxycholoyl-CoA <=> CoA + 3alpha,7alpha-Dihydroxy-5beta-24-oxocholestanoyl-CoA (R04811, EC 2.3.1.176). Catalysed by sterol carrier protein 2: SNOG_05110, SNOG_13072.
* trans-Hex-2-enoyl-CoA <=> Hexanoyl-CoA. trans-Hex-2-enoyl-CoA + NADPH + H+ <=> Hexanoyl-CoA + NADP+ (R06985, EC 1.3.1.38). Catalysed by mitochondrial enoyl-[acyl-carrier protein] reductase / trans-2-enoyl-CoA reductase: SNOG_02540.
* trans-Oct-2-enoyl-CoA <=> Octanoyl-CoA. Octanoyl-CoA + NADP+ <=> trans-Oct-2-enoyl-CoA + NADPH + H+ (R03776, EC 1.3.1.38). Catalysed by mitochondrial enoyl-[acyl-carrier protein] reductase / trans-2-enoyl-CoA reductase: SNOG_02540.
* trans-Dec-2-enoyl-CoA <=> Decanoyl-CoA. Decanoyl-CoA + NADP+ <=> trans-Dec-2-enoyl-CoA + NADPH + H+ (R04753, EC 1.3.1.38). Catalysed by mitochondrial enoyl-[acyl-carrier protein] reductase / trans-2-enoyl-CoA reductase: SNOG_02540.
* 2-trans-Dodecenoyl-CoA <=> Lauroyl-CoA. Lauroyl-CoA + NADP+ <=> 2-trans-Dodecenoyl-CoA + NADPH + H+ (R03856, EC 1.3.1.38). Catalysed by mitochondrial enoyl-[acyl-carrier protein] reductase / trans-2-enoyl-CoA reductase: SNOG_02540.
* trans-Tetradec-2-enoyl-CoA <=> Tetradecanoyl-CoA. Tetradecanoyl-CoA + NADP+ <=> trans-Tetradec-2-enoyl-CoA + NADPH + H+ (R03989, EC 1.3.1.38). Catalysed by mitochondrial enoyl-[acyl-carrier protein] reductase / trans-2-enoyl-CoA reductase: SNOG_02540.
* trans-Hexadec-2-enoyl-CoA <=> Palmitoyl-CoA. Palmitoyl-CoA + NADP+ <=> trans-Hexadec-2-enoyl-CoA + NADPH + H+ (R01278, EC 1.3.1.38). Catalysed by mitochondrial enoyl-[acyl-carrier protein] reductase / trans-2-enoyl-CoA reductase: SNOG_02540.
* Cycloartenol <=> 24-Methylidenecycloartanol. Cycloartenol + S-Adenosyl-L-methionine <=> 24-Methylidenecycloartanol + S-Adenosyl-L-homocysteine (R07481, EC 2.1.1.41). Catalysed by sterol 24-C-methyltransferase: SNOG_08443.
* Obtusifoliol <=> 4alpha-Methyl-5alpha-ergosta-8,14,24(28)-trien-3beta-ol. Obtusifoliol + 3 [Reduced NADPH---hemoprotein reductase] + 3 Oxygen <=> 4alpha-Methyl-5alpha-ergosta-8,14,24(28)-trien-3beta-ol + Formate + 3 [Oxidized NADPH---hemoprotein reductase] + 4 H2O (R05731, EC 1.14.14.154). Catalysed by sterol 14alpha-demethylase: SNOG_03702.
* 4alpha-Methyl-5alpha-ergosta-8,14,24(28)-trien-3beta-ol <=> 4alpha-Methylfecosterol. 4alpha-Methyl-5alpha-ergosta-8,14,24(28)-trien-3beta-ol + NADPH + H+ <=> 4alpha-Methylfecosterol + NADP+ (R07483, EC 1.3.1.70). Catalysed by Delta14-sterol reductase: SNOG_01654.
* 4alpha-Methylfecosterol <=> 24-Methylenelophenol (R07484, EC 5.3.3.5). Catalysed by cholestenol Delta-isomerase: SNOG_02221.
* Delta7-Avenasterol <=> 5-Dehydroavenasterol. Delta7-Avenasterol + 2 Ferrocytochrome b5 + Oxygen + 2 H+ <=> 5-Dehydroavenasterol + 2 Ferricytochrome b5 + 2 H2O (R07486, EC 1.14.19.20). Catalysed by Delta7-sterol 5-desaturase: SNOG_09349.
* Isofucosterol <=> beta-Sitosterol. Isofucosterol + NADPH + H+ <=> beta-Sitosterol + NADP+ (R07488, EC 1.3.1.-). Catalysed by Delta24-sterol reductase: SNOG_00346, SNOG_01070.
* 24-Methylenecholesterol <=> Campesterol. 24-Methylenecholesterol + NADPH + H+ <=> Campesterol + NADP+ (R07493, EC 1.3.1.-). Catalysed by Delta24-sterol reductase: SNOG_00346, SNOG_01070.
* 3-Oxopropanoate <=> 3-Hydroxypropanoate. 3-Hydroxypropanoate + NADP+ <=> 3-Oxopropanoate + NADPH + H+ (R09289, EC 1.1.1.-). Catalysed by 3-hydroxy acid dehydrogenase / malonic semialdehyde reductase: SNOG_08835, SNOG_14160.
* (3S)-Citramalyl-CoA <=> Acetyl-CoA + Pyruvate (R00237, EC 4.1.3.25). Catalysed by (S)-citramalyl-CoA lyase: SNOG_04370.
* OPC8-CoA <=> trans-2-Enoyl-OPC8-CoA. OPC8-CoA + FAD <=> trans-2-Enoyl-OPC8-CoA + FADH2 (R07888, EC 1.3.3.6). Catalysed by acyl-CoA oxidase: SNOG_05063, SNOG_05259.
* 3-Oxo-OPC8-CoA <=> OPC6-CoA. OPC6-CoA + Acetyl-CoA <=> CoA + 3-Oxo-OPC8-CoA (R07891, EC 2.3.1.16). Catalysed by acetyl-CoA acyltransferase 1: SNOG_04151, SNOG_06131, SNOG_07990, SNOG_13439.
* OPC6-CoA <=> trans-2-Enoyl-OPC6-CoA. OPC6-CoA + FAD <=> trans-2-Enoyl-OPC6-CoA + FADH2 (R07892, EC 1.3.3.6). Catalysed by acyl-CoA oxidase: SNOG_05063, SNOG_05259.
* 3-Oxo-OPC6-CoA <=> OPC4-CoA. OPC4-CoA + Acetyl-CoA <=> CoA + 3-Oxo-OPC6-CoA (R07895, EC 2.3.1.16). Catalysed by acetyl-CoA acyltransferase 1: SNOG_04151, SNOG_06131, SNOG_07990, SNOG_13439.
* OPC4-CoA <=> trans-2-Enoyl-OPC4-CoA. OPC4-CoA + FAD <=> trans-2-Enoyl-OPC4-CoA + FADH2 (R07896, EC 1.3.3.6). Catalysed by acyl-CoA oxidase: SNOG_05063, SNOG_05259.
* 3-Oxo-OPC4-CoA <=> (+)-7-Isojasmonic acid CoA. (+)-7-Isojasmonic acid CoA + Acetyl-CoA <=> CoA + 3-Oxo-OPC4-CoA (R07899, EC 2.3.1.16). Catalysed by acetyl-CoA acyltransferase 1: SNOG_04151, SNOG_06131, SNOG_07990, SNOG_13439.
* L-Phenylalanine <=> trans-Cinnamate. L-Phenylalanine <=> trans-Cinnamate + Ammonia (R00697, EC 4.3.1.24). Catalysed by phenylalanine ammonia-lyase: SNOG_08528, SNOG_09914, SNOG_16362.
* 4-Coumarate <=> p-Coumaroyl-CoA. ATP + 4-Coumarate + CoA <=> AMP + Diphosphate + p-Coumaroyl-CoA (R01616, EC 6.2.1.12). Catalysed by 4-coumarate--CoA ligase: SNOG_02649, SNOG_03788, SNOG_04327, SNOG_09874, SNOG_10390.
* Pyruvate <=> Oxaloacetate. ATP + Pyruvate + HCO3- <=> ADP + Orthophosphate + Oxaloacetate (R00344, EC 6.4.1.1). Catalysed by pyruvate carboxylase: SNOG_03504.
* Citrate <=> Acetyl-CoA. ATP + Citrate + CoA <=> ADP + Orthophosphate + Acetyl-CoA + Oxaloacetate (R00352, EC 2.3.3.8). Catalysed by ATP citrate (pro-S)-lyase: SNOG_06832, SNOG_06833.
* Norsolorinic acid <=> (1'S)-Averantin. (1'S)-Averantin + NADP+ <=> Norsolorinic acid + NADPH + H+ (R10309, EC 1.1.1.349). Catalysed by norsolorinic acid ketoreductase: SNOG_15959.
* 1'-Hydroxyversicolorone <=> Versiconal hemiacetal acetate. 1'-Hydroxyversicolorone + NADPH + H+ + Oxygen <=> Versiconal hemiacetal acetate + NADP+ + H2O (R10477). Catalysed by hydroxyversicolorone monooxygenase: SNOG_13087.
* Versiconal hemiacetal acetate <=> Versiconal. Versiconal hemiacetal acetate + H2O <=> Versiconal + Acetate (R10401, EC 3.1.1.94). Catalysed by versiconal hemiacetal acetate esterase: SNOG_09866.
* 6-Demethylsterigmatocystin <=> Sterigmatocystin. S-Adenosyl-L-methionine + 6-Demethylsterigmatocystin <=> S-Adenosyl-L-homocysteine + Sterigmatocystin (R03112, EC 2.1.1.109). Catalysed by demethylsterigmatocystin 6-O-methyltransferase: SNOG_08160.
* D-Erythrose 4-phosphate + Glycerone phosphate <=> Sedoheptulose 1,7-bisphosphate. Sedoheptulose 1,7-bisphosphate <=> Glycerone phosphate + D-Erythrose 4-phosphate (R01829, EC 4.1.2.13). Catalysed by fructose-bisphosphate aldolase, class II: SNOG_00832, SNOG_08226, SNOG_13232.
* 2,3-Dimethyl-5-phytylquinol <=> gamma-Tocopherol (R07502, EC 5.5.1.24). Catalysed by tocopherol cyclase: SNOG_07016.
* 2-Methyl-6-phytylquinol <=> delta-Tocopherol (R07503, EC 5.5.1.24). Catalysed by tocopherol cyclase: SNOG_07016.
* 6-Geranylgeranyl-2,3-dimethylbenzene-1,4-diol <=> gamma-Tocotrienol. gamma-Tocotrienol <=> 6-Geranylgeranyl-2,3-dimethylbenzene-1,4-diol (R10624, EC 5.5.1.24). Catalysed by tocopherol cyclase: SNOG_07016.
* 6-Geranylgeranyl-2-methylbenzene-1,4-diol <=> delta-Tocotrienol. delta-Tocotrienol <=> 6-Geranylgeranyl-2-methylbenzene-1,4-diol (R10623, EC 5.5.1.24). Catalysed by tocopherol cyclase: SNOG_07016.
* Dolichyl phosphate D-mannose + [Protein]-L-serine <=> (Man)1 (Ser/Thr)1. Dolichyl phosphate D-mannose + [Protein]-L-serine <=> Dolichyl phosphate + G13027 (R07620, EC 2.4.1.109). Catalysed by dolichyl-phosphate-mannose-protein mannosyltransferase: SNOG_00187, SNOG_01229, SNOG_16550.
* 5-Oxopentanoate <=> Glutarate. 5-Oxopentanoate + NAD+ + H2O <=> Glutarate + NADH + H+ (R02401, EC 1.2.1.20). Catalysed by succinate-semialdehyde dehydrogenase / glutarate-semialdehyde dehydrogenase: SNOG_00899.
* Glutaryl-CoA <=> Crotonoyl-CoA. Glutaryl-CoA + Electron-transferring flavoprotein <=> Crotonoyl-CoA + Reduced electron-transferring flavoprotein + CO2 (R02488, EC 1.3.8.6). Catalysed by glutaryl-CoA dehydrogenase: SNOG_02750.
* 3-Ketoglutaryl-[acp] methyl ester <=> 3-Hydroxyglutaryl-[acp] methyl ester. 3-Ketoglutaryl-[acp] methyl ester + NADPH + H+ <=> 3-Hydroxyglutaryl-[acp] methyl ester + NADP+ (R10116, EC 1.1.1.100). Catalysed by 3-oxoacyl-[acyl-carrier protein] reductase: SNOG_08277, SNOG_08357, SNOG_08659, SNOG_10659, SNOG_12261.
* 3-Ketopimeloyl-[acp] methyl ester <=> 3-Hydroxypimeloyl-[acp] methyl ester. 3-Ketopimeloyl-[acp] methyl ester + NADPH + H+ <=> 3-Hydroxypimeloyl-[acp] methyl ester + NADP+ (R10120, EC 1.1.1.100). Catalysed by 3-oxoacyl-[acyl-carrier protein] reductase: SNOG_08277, SNOG_08357, SNOG_08659, SNOG_10659, SNOG_12261.
